One subsystem of KBase model GCF_000583875.1, a genome-scale metabolic model of Chlamydia avium 10DC88: 14 reactions and 12 genes.
The model file names no subsystems; reactions are grouped by the subsystem or pathway that their identifiers have in BiGG, VMH, KEGG or MetaCyc, so a group may be only a fragment of its pathway.

reaction | equation | compartment | EC | gene rule | PMID
ATP:pyruvate 2-O-phosphotransferase | ATP + Pyruvate ⇌ ADP + Phosphoenolpyruvate + H+ | cytosol | 2.7.1.40 | RT28_RS02160 | -
GTP:oxaloacetate carboxy-lyase (adding GTP;phosphoenolpyruvate-forming) | Oxaloacetate + GTP ⇌ CO2 + GDP + Phosphoenolpyruvate | cytosol | 4.1.1.32 | RT28_RS03340 | -
2-phospho-D-glycerate hydro-lyase (phosphoenolpyruvate-forming) | 2-Phospho-D-glycerate ⇌ H2O + Phosphoenolpyruvate | cytosol | 4.2.1.11 | RT28_RS03580 | -
D-Glyceraldehyde-3-phosphate:NAD+ oxidoreductase(phosphorylating) | NAD + Phosphate + Glyceraldehyde3-phosphate ⇌ NADH + H+ + 1,3-Bisphospho-D-glycerate | cytosol | 1.2.1.12, 1.2.1.59 | RT28_RS04420 | -
ATP:3-phospho-D-glycerate 1-phosphotransferase | ATP + 3-Phosphoglycerate ⇌ ADP + 1,3-Bisphospho-D-glycerate | cytosol | 2.7.2.3 | RT28_RS04155 | -
D-glyceraldehyde-3-phosphate aldose-ketose-isomerase | Glyceraldehyde3-phosphate ⇌ Glycerone-phosphate | cytosol | 5.3.1.1 | RT28_RS00580 | -
glycogen synthase (ADPGlc) | ADPglucose + glycogen(n-1) ⇌ ADP + Glycogen | cytosol | 2.4.1.21 | RT28_RS02860 | -
acetyl-CoA:enzyme N6-(dihydrolipoyl)lysine S-acetyltransferase | Acetyl-CoA + Dihydrolipoamide ⇌ CoA + S-Acetyldihydrolipoamide | cytosol | 2.3.1.12 | RT28_RS01340 | -
2-(alpha-Hydroxyethyl)thiamine diphosphate:lipoamide | Lipoamide + 2-Hydroxyethyl-ThPP ⇌ TPP + S-Acetyldihydrolipoamide | cytosol | 1.2.4.1 | RT28_RS01345 and RT28_RS01350 | -
pyruvate:thiamin diphosphate acetaldehydetransferase (decarboxylating) | Pyruvate + TPP + H+ → CO2 + 2-Hydroxyethyl-ThPP | cytosol | 1.2.4.1, 2.2.1.6, 4.1.1.1 | RT28_RS01345 and RT28_RS01350 | -
2-Phospho-D-glycerate 2,3-phosphomutase | 2-Phospho-D-glycerate ⇌ 3-Phosphoglycerate | cytosol | 5.4.2.1, 5.4.2.11, 5.4.2.12 | RT28_RS03280 | -
alpha-D-Glucose 6-phosphate ketol-isomerase | D-glucose-6-phosphate ⇌ beta-D-Glucose 6-phosphate | cytosol | 5.1.3.15, 5.3.1.9 | RT28_RS02445 | -
beta-D-Glucose 6-phosphate ketol-isomerase | beta-D-Glucose 6-phosphate ⇌ D-fructose-6-phosphate | cytosol | 5.3.1.9 | RT28_RS02445 | -
alpha-D-Glucose 1-phosphate 1,6-phosphomutase | D-glucose-6-phosphate → Glucose-1-phosphate | cytosol | 5.4.2.2, 5.4.2.5 | - | -

Subsystem: Glycolysis / Gluconeogenesis